One subsystem of bh1_transposed_filled_constrained (YahyaFarooqi/AntiGEM), a genome-scale metabolic model of Bacillus subtilis subsp. subtilis str. 168: 28 reactions and 21 genes.
The model file names no subsystems; reactions are grouped by the subsystem or pathway that their identifiers have in BiGG, VMH, KEGG or MetaCyc, so a group may be only a fragment of its pathway.

reaction | equation | compartment | EC | gene rule | PMID
Acetyl CoA C acyltransferase  decanoyl CoA | Acetyl-CoA + Decanoyl CoA <-> 3-Oxododecanoyl-CoA + CoA | cytosol | 2.3.1.16 | fadA | -
Acetyl CoA C acyltransferase  dodecanoyl CoA | Acetyl-CoA + Dodecanoyl CoA n C120CoA <-> 3-Oxotetradecanoyl-CoA + CoA | cytosol | - | fadA | -
3 hydroxyacyl CoA dehydrogenase  acetoacetyl CoA | Acetoacetyl-CoA + H+ + NADH <-> S 3 Hydroxybutyryl CoA + NAD+ | cytosol | 1.1.1.35 | fadN or mmgB | -
3 hydroxyacyl CoA dehydratase  3 hydroxybutanoyl CoA | S 3 Hydroxybutyryl CoA <-> Crotonoyl-CoA + H2O | cytosol | 4.2.1.150, 4.2.1.17, 4.2.1.55 | ldeF or fadB | -
Enoyl CoA hydratase  bacterial | 2-Methylprop-2-enoyl-CoA + H2O + H+ <-> S 3 Hydroxyisobutyryl CoA | cytosol | 4.2.1.17 | ldeF or fadB | -
3 hydroxyacyl CoA dehydratase  3 hydroxydodecanoyl CoA | (S)-3-Hydroxydodecanoyl-CoA <-> H2O + Trans Dodec 2 enoyl CoA | cytosol | 4.2.1.17, 4.2.1.74 | fadB or ldeF | -
Acyl CoA dehydrogenase  dodecanoyl CoA | Dodecanoyl CoA n C120CoA + NAD+ <-> H+ + NADH + Trans Dodec 2 enoyl CoA | cytosol | - | mmgC or acdA | -
Fatty acid  CoA ligase  Iso C140 | ATP + CoA + Fatty acid (Iso-C14:0) <-> AMP + Iso C140 CoA + Diphosphate | cytosol | - | ldeI or yhfT or lcfA or lcfB | -
1 acylglycerol 3 phosphate O acyltransferase | 0.01 1 Acyl sn glycerol 3 phsophate + 0.07 Iso C170 CoA + 0.17 Anteiso C170 CoA + 0.01 Iso C140 CoA + 0.2 Iso C150 CoA + 0.34 Anteiso C150 CoA + 0.05 Iso C160 CoA + 0.1 Palmitoyl-CoA (n-C16:0CoA) + 0.03 Stearyl CoA n C180CoA + 0.03 Tetradecanoyl-CoA (n-C14:0CoA) <-> 0.01 1 2 diacyl sn glycerol 3 phosphate + CoA | cytosol | - | plsC | -
Phosphatidic acid phosphatase | 0.01 1 2 diacyl sn glycerol 3 phosphate + H2O -> 0.01 1 2 diacylglycerol + Phosphate | cytosol | - | - | -
UDP glucosyltransferase  monoglucosyl | 0.01 1 2 diacylglycerol + UDPglucose -> H+ + 0.01 Monoglucosyl 1 2 diacylglycerol + UDP | cytosol | - | ugtP | -
UDP glucosyltransferase  triglucosyl | 0.01 1 2 diacylglycerol + 3 UDPglucose -> 3 H+ + 0.01 Triglucosyl 1 2 diacylglycerol + 3 UDP | cytosol | - | ugtP | -
UDP glucosyltransferase  diglucosyl | 0.01 1 2 diacylglycerol + 2 UDPglucose -> 0.01 Diglucosyl 1 2 diacylglycerol + 2 H+ + 2 UDP | cytosol | - | ugtP | -
Phosphatidate cytidylyltransferase | 0.01 1 2 diacyl sn glycerol 3 phosphate + CTP + H+ -> 0.01 CDPdiacylglycerol B subtilis + Diphosphate | cytosol | - | cdsA | -
CDPdiacylglycerolsn glycerol 3 phosphate 3 phosphatidyltransferase | 0.01 CDPdiacylglycerol B subtilis + Glycerol 3-phosphate -> CMP + H+ + 0.01 Phosphatidylglycerophosphate B subtilis | cytosol | - | pgsA | -
Phosphatidylglycerophosphate phosphohydrolase | H2O + 0.01 Phosphatidylglycerophosphate B subtilis -> 0.01 Phosphatidylglycerol B subtils + Phosphate | cytosol | - | - | -
Cardiolipin synthase | 0.02 Phosphatidylglycerol B subtils -> 0.01 Cardiolipin B subtilis + Glycerol | cytosol | - | clsB or clsC or clsA | -
Lysylphosphatidylglycerol synthesis | ATP + L-Lysine + 0.01 Phosphatidylglycerol B subtils -> AMP + H+ + 0.01 Lysylphophatidylglycerol + Diphosphate | cytosol | - | BG12900 | -
CDPdiacylglycerol serine O phosphatidyltransferase | 0.01 CDPdiacylglycerol B subtilis + L-Serine -> CMP + H+ + 0.01 Phosphatidylserine B subtilis | cytosol | - | pssA | -
Phosphatidylserine decarboxylase | 0.01 Phosphatidylserine B subtilis -> CO2 + 0.01 Phosphatidylethanolamine B subtilis | cytosol | - | psd | -
Glycerol 3 phosphate O acyltransferase | 0.07 Iso C170 CoA + 0.17 Anteiso C170 CoA + 0.01 Iso C140 CoA + 0.2 Iso C150 CoA + 0.34 Anteiso C150 CoA + 0.05 Iso C160 CoA + Glycerol 3-phosphate + 0.1 Palmitoyl-CoA (n-C16:0CoA) + 0.03 Stearyl CoA n C180CoA + 0.03 Tetradecanoyl-CoA (n-C14:0CoA) -> 0.01 1 Acyl sn glycerol 3 phsophate + CoA | cytosol | - | - | -
Fatty acid  CoA ligase  Iso C150 | ATP + CoA + Fatty acid (Iso-C15:0) <-> AMP + Iso C150 CoA + Diphosphate | cytosol | - | yhfT or ldeI or lcfA or lcfB | -
Acyl CoA dehydrogenase  decanoyl CoA | Decanoyl CoA + NAD+ <-> Trans-Dec-2-enoyl-CoA + H+ + NADH | cytosol | 1.3.99.3 | acdA or mmgC | -
Acyl-CoA dehydrogenase (hexadecanoyl-CoA) | NAD+ + Palmitoyl-CoA (n-C16:0CoA) <-> H+ + Trans-Hexadec-2-enoyl-CoA + NADH | cytosol | - | mmgC or acdA | -
Fatty acid  CoA ligase  Iso C170 | ATP + CoA + Fatty acid (Iso-C17:0) <-> AMP + Iso C170 CoA + Diphosphate | cytosol | - | yhfT or ldeI or lcfB or lcfA | -
Fatty acid  CoA ligase  anteiso C170 | ATP + CoA + Fatty acid (Anteiso-C17:0) <-> AMP + Anteiso C170 CoA + Diphosphate | cytosol | - | lcfA or lcfB or yhfT or ldeI | -
Fatty acid  CoA ligase  anteiso C150 | ATP + CoA + Fatty acid (Anteiso-C15:0) <-> AMP + Anteiso C150 CoA + Diphosphate | cytosol | - | lcfA or ldeI or yhfT or lcfB | -
Fatty acid  CoA ligase  Iso C160 | ATP + CoA + Fatty acid (iso-C16:0) <-> AMP + Iso C160 CoA + Diphosphate | cytosol | - | lcfB or yhfT or ldeI or lcfA | -

Genes: fadA, plsC, pgsA, pssA, clsB, clsC, clsA, fadN, mmgB, ldeF, fadB, BG12900, psd, ugtP, ldeI, yhfT, lcfA, lcfB, acdA, mmgC, cdsA

Subsystem: Lipids